One subsystem of AGORA2 Cutibacterium acnes HL092PA1, a genome-scale metabolic model of Cutibacterium acnes HL092PA1, version 2.01: 17 reactions and 23 genes.

reaction | equation | compartment | EC | gene rule | PMID
NAD Kinase | ATP + NAD+ -> ADP + H+ + NADP+ | cytosol | 2.7.1.23 | HMPREF9584_RS02695 | -
NAD kinase (dTTP) | dTTP + NAD+ -> dTDP + H+ + NADP+ | cytosol | 2.7.1.23 | HMPREF9584_RS02695 | -
NADP phosphatase | H2O + NADP+ -> NAD+ + phosphate | cytosol | 3.1.3.-, 3.1.3.1, 3.1.3.2 | WP_032496928.1 | -
nicotinamide-nucleotide adenylyltransferase | ATP + H+ + NMN -> NAD+ + Diphosphate | cytosol | 2.7.7.1, 2.7.7.18 | (WP_002516532.1 or HMPREF9584_RS00100) or HMPREF9584_RS05365 | -
NMN phosphatase | ADP + H+ + NMN -> ATP + N-Ribosylnicotinamide | cytosol | 3.1.3.2 | HMPREF9584_RS01820 | -
Purine-Nucleoside Phosphorylase | phosphate + N-Ribosylnicotinamide <-> H+ + Nicotinamide + alpha-D-Ribose 1-phosphate | cytosol | 2.4.2.-, 2.4.2.1 | HMPREF9584_RS01100 or WP_002519602.1 | -
nicotinamidase | H2O + Nicotinamide -> Nicotinate + Ammonium | cytosol | 3.5.1.19 | HMPREF9584_RS04670 or WP_002515543.1 | -
NAPRTase | H+ + Nicotinate + 5-Phospho-alpha-D-ribose 1-diphosphate -> Nicotinate D-ribonucleotide + Diphosphate | cytosol | 2.4.2.11 | HMPREF9584_RS00170 or WP_002526492.1 | -
Nicotinate-Nucleotide Adenylyltransferase | ATP + H+ + Nicotinate D-ribonucleotide -> Deamino-NAD+ + Diphosphate | cytosol | 2.7.7.1, 2.7.7.18 | 765086.3.1287_4.peg | -
NAD synthase (nh3) | ATP + Deamino-NAD+ + Ammonium -> AMP + H+ + NAD+ + Diphosphate | cytosol | 6.3.1.5, 6.3.5.1 | 765086.3.691.peg | -
NAD Synthase (Glutamine-Hydrolysing) | ATP + Deamino-NAD+ + L-glutamine + H2O -> AMP + L-glutamate + H+ + NAD+ + Diphosphate | cytosol | 6.3.5.1 | HMPREF9584_RS08145 | -
Nicotinate-nucleotide dimethylbenzimidazole phosphoribosyltransferase | 5,6-Dimethylbenzimidazole + Nicotinate D-ribonucleotide -> N1-(5-Phospho-alpha-D-ribosyl)-5,6-dimethylbenzimidazole + H+ + Nicotinate | cytosol | 2.4.2.21 | HMPREF9584_RS10725 or WP_002518760.1 or HMPREF9584_RS04870 | -
nucleotide phosphatase | H+ + Nicotinate + alpha-D-Ribose 1-phosphate <-> Nicotinate D-ribonucleoside + phosphate | cytosol | 2.4.2.1 | HMPREF9584_RS01100 or WP_002519602.1 | -
Nicotinate D-Ribonucleotide Phosphohydrolase | H2O + Nicotinate D-ribonucleotide -> Nicotinate D-ribonucleoside + phosphate | cytosol | 3.1.3.-, 3.1.3.5 | HMPREF9584_RS07270 or HMPREF9584_RS07265 | -
Nicotinamide-D-Ribonucleotide Amidohydrolase | H2O + NMN <-> Ammonium + Nicotinate D-ribonucleotide | cytosol | 3.5.1.42 | WP_002526432.1 | -
NAD(P) transhydrogenase (B-specific) | NAD+ + NADPH <-> NADH + NADP+ | cytosol | 1.6.1.1 | HMPREF9584_RS06360 or HMPREF9584_RS06355 | -
NAD(P) transhydrogenase | 2 H+ [extracellular space] + NADH [cytosol] + NADP+ [cytosol] -> 2 H+ [cytosol] + NAD+ [cytosol] + NADPH [cytosol] | several | 1.6.1.1 | HMPREF9584_RS06355 and HMPREF9584_RS06360 | -

Genes: HMPREF9584_RS02695, WP_032496928.1, 765086.3.691.peg, HMPREF9584_RS08145, HMPREF9584_RS00170, WP_002526492.1, WP_002516532.1, HMPREF9584_RS00100, HMPREF9584_RS05365, HMPREF9584_RS01820, HMPREF9584_RS04670, WP_002515543.1, 765086.3.1287_4.peg, HMPREF9584_RS10725, WP_002518760.1, HMPREF9584_RS04870, HMPREF9584_RS01100, WP_002519602.1, HMPREF9584_RS07270, HMPREF9584_RS07265, HMPREF9584_RS06360, HMPREF9584_RS06355, WP_002526432.1

Subsystem: NAD metabolism